GCA_013304445.1 (dienerlab/2026_strain_course): guanosine deoxyribonucleotides de novo biosynthesis II
Organism: an organism or community that the file does not name
21 reactions and 4 genes.

reaction | equation | compartment | EC | gene rule | PMID
rxn00107_c0: ATP:2'-deoxy-5-hydroxymethylcytidine-5'-diphosphate phosphotransferase | ATP + 2'-Deoxy-5-hydroxymethylcytidine-5'-diphosphate ⇌ ADP + 2'-Deoxy-5-hydroxymethylcytidine-5'-triphosphate | cytosol | 2.7.4.6 | JAAITA010000003_1_140 | -
rxn00117_c0: ATP:UDP phosphotransferase | ATP + UDP ⇌ ADP + UTP | cytosol | 2.7.4.6 | JAAITA010000003_1_140 | -
rxn90016_c0: Anaerobic Uridine desoxribonucleotide-triphosphate reductase | H+ + Formate + UTP → H2O + CO2 + dUTP | cytosol | 1.1.98.6 | JAAITA010000003_1_219 | -
rxn01678_c0: ATP:dUDP phosphotransferase | ATP + dUDP ⇌ ADP + dUTP | cytosol | 2.7.4.6 | JAAITA010000003_1_140 | -
rxn00237_c0: ATP:GDP phosphotransferase | ATP + GDP ⇌ ADP + GTP | cytosol | 2.7.4.6 | JAAITA010000003_1_140 | -
rxn00238_c0: ATP:nucleoside-diphosphate phosphotransferase | ATP + NDP ⇌ ADP + NTP | cytosol | 2.7.4.6 | JAAITA010000003_1_140 | -
rxn00409_c0: ATP:CDP phosphotransferase | ATP + CDP ⇌ ADP + CTP | cytosol | 2.7.4.6 | JAAITA010000003_1_140 | -
rxn90014_c0: Anaerobic Cytosine desoxribonucleotide-triphosphate reductase | H+ + Formate + CTP → H2O + CO2 + dCTP | cytosol | 1.1.98.6 | JAAITA010000003_1_219 | -
rxn01673_c0: ATP:dCDP phosphotransferase | ATP + dCDP ⇌ ADP + dCTP | cytosol | 2.7.4.6 | JAAITA010000003_1_140 | -
rxn00515_c0: ATP:IDP phosphotransferase | ATP + IDP ⇌ ADP + ITP | cytosol | 2.7.4.6 | JAAITA010000003_1_140 | -
rxn01512_c0: ATP:dTDP phosphotransferase | ATP + dTDP ⇌ ADP + TTP | cytosol | 2.7.4.6 | JAAITA010000003_1_140 | -
rxn02517_c0: ATP:dIDP phosphotransferase | ATP + dIDP ⇌ ADP + dITP | cytosol | 2.7.4.6 | JAAITA010000003_1_140 | -
rxn90013_c0: Anaerobic Adenosine desoxribonucleotide-triphosphate reductase | H+ + ATP + Formate → H2O + CO2 + dATP | cytosol | 1.1.98.6 | JAAITA010000003_1_219 | -
rxn00839_c0: ATP:dADP phosphotransferase | ATP + dADP ⇌ ADP + dATP | cytosol | 2.7.4.6 | JAAITA010000003_1_140 | -
rxn90015_c0: Anaerobic Guanine desoxribonucleotide-triphosphate reductase | H+ + Formate + GTP → H2O + CO2 + dGTP | cytosol | 1.1.98.6 | JAAITA010000003_1_219 | -
rxn01353_c0: ATP:dGDP phosphotransferase | ATP + dGDP ⇌ ADP + dGTP | cytosol | 2.7.4.6 | JAAITA010000003_1_140 | -
rxn05231_c0: 2'-Deoxyadenosine 5'-diphosphate:oxidized-thioredoxin 2'-oxidoreductase | ADP + trdrd → H2O + dADP + trdox | cytosol | 1.17.4.1 | JAAITA010000001_1_115 and JAAITA010000001_1_116 | -
rxn06641_c0: 2'-Deoxyribonucleoside diphosphate:oxidized-thioredoxin 2'-oxidoreductase | H2O + trdox + 2'-Deoxyribonucleoside diphosphate ⇌ trdrd + Ribonucleoside diphosphate | cytosol | 1.17.4.1 | JAAITA010000001_1_115 and JAAITA010000001_1_116 | -
rxn05233_c0: 2'-Deoxyguanosine 5'-diphosphate:oxidized-thioredoxin 2'-oxidoreductase | GDP + trdrd → H2O + dGDP + trdox | cytosol | 1.17.4.1 | JAAITA010000001_1_115 and JAAITA010000001_1_116 | -
rxn06075_c0: 2'-Deoxyuridine 5'-diphosphate:oxidized-thioredoxin 2'-oxidoreductase | UDP + trdrd → H2O + dUDP + trdox | cytosol | 1.17.4.1 | JAAITA010000001_1_115 and JAAITA010000001_1_116 | -
rxn06076_c0: 2'-Deoxycytidine diphosphate:oxidized-thioredoxin 2'-oxidoreductase | CDP + trdrd → H2O + dCDP + trdox | cytosol | 1.17.4.1 | JAAITA010000001_1_115 and JAAITA010000001_1_116 | -

Genes: JAAITA010000003_1_140, JAAITA010000001_1_115, JAAITA010000001_1_116, JAAITA010000003_1_219